One subsystem of Path2Models BMID000000142216, a genome-scale metabolic model of Streptomyces davawensis JCM 4913: 19 reactions and 20 genes.
The model assigns no subsystems; reactions are grouped by the KEGG pathway of their KEGG reaction, so a group may be only a fragment of its pathway. Arrows are two-way because the pipeline did not curate directions.

1. 5,10-methylenetetrahydrofolate,NADPH:dUMP C-methyltransferase, EC 2.1.1.148
   H(+) + (6R)-5,10-methylenetetrahydrofolate + dUMP + NADPH <-> dTMP + NADP(+) + (6S)-5,6,7,8-tetrahydrofolate  (intracellular)
   Genes: BN159_2705
   KEGG R06613

2. 5-methyltetrahydrofolate:NADP+ oxidoreductase, EC 1.5.1.20, 1.7.99.5
   H(+) + (6R)-5,10-methylenetetrahydrofolate + NADPH <-> 5-methyltetrahydrofolate(2-) + NADP(+)  (intracellular)
   Genes: BN159_6336 or BN159_7399
   KEGG R01224

3. 5-Methyltetrahydrofolate:L-homocysteine S-methyltransferase, EC 2.1.1.13, 2.1.1.14
   L-methionine zwitterion + (6S)-5,6,7,8-tetrahydrofolate <-> homocysteine zwitterion + 5-methyltetrahydrofolate(2-)  (intracellular)
   Genes: BN159_6925 or BN159_0720 or BN159_2205
   KEGG R00946

4. 5-methyltetrahydrofolate:NAD+ oxidoreductase, EC 1.5.1.20
   H(+) + NADH(2-) + (6R)-5,10-methylenetetrahydrofolate <-> 5-methyltetrahydrofolate(2-) + NAD(+)  (intracellular)
   Genes: BN159_6336 or BN159_7399
   KEGG R07168

5. 5-methyltetrahydrofolate:ferredoxin oxidoreductase, EC 1.5.7.1
   2 H(+) + 2 reduced ferredoxin + (6R)-5,10-methylenetetrahydrofolate <-> 2 oxidized ferredoxin + 5-methyltetrahydrofolate(2-)  (intracellular)
   Genes: BN159_6336 or BN159_7399
   KEGG R01217

6. 5,10-methylenetetrahydrofolate:NAD+ oxidoreductase, EC 1.5.1.15, 1.5.1.5
   (6R)-5,10-methylenetetrahydrofolate + NAD(+) <-> NADH(2-) + (6R)-5,10-methenyltetrahydrofolate  (intracellular)
   Genes: BN159_0998 or BN159_3596 or BN159_7406
   KEGG R01218

7. R04326, EC 2.1.2.2
   H2O + N(1)-(5-phospho-D-ribosyl)glycinamide(1-) + (6R)-5,10-methenyltetrahydrofolate <-> 2 H(+) + N(2)-formyl-N(1)-(5-phospho-D-ribosyl)glycinamide(2-) + (6S)-5,6,7,8-tetrahydrofolate  (intracellular)
   Genes: BN159_3601
   KEGG R04326

8. 10-Formyltetrahydrofolate:5'-phosphoribosylglycinamide formyltransferase, EC 2.1.2.2
   H(+) + N(2)-formyl-N(1)-(5-phospho-D-ribosyl)glycinamide(2-) + (6S)-5,6,7,8-tetrahydrofolate <-> 10-formyltetrahydrofolate(2-) + N(1)-(5-phospho-D-ribosyl)glycinamide(1-)  (intracellular)
   Genes: BN159_3601 or BN159_3600
   KEGG R04325

9. 10-Formyltetrahydrofolate:5'-phosphoribosyl-5-amino-4-imidazolecarboxamide formyltransferase, EC 2.1.2.3
   10-formyltetrahydrofolate(2-) + 5-amino-1-(5-phospho-D-ribosyl)imidazole-4-carboxamide(2-) <-> 5-formamido-1-(5-phospho-D-ribosyl)imidazole-4-carboxamide(2-) + (6S)-5,6,7,8-tetrahydrofolate  (intracellular)
   Genes: BN159_3600 or BN159_3601
   KEGG R04560

10. 5,10-Methylenetetrahydrofolate:glycine hydroxymethyltransferase, EC 2.1.2.1
   (6R)-5,10-methylenetetrahydrofolate + H2O + glycine <-> L-serine + (6S)-5,6,7,8-tetrahydrofolate  (intracellular)
   Genes: BN159_2936 or BN159_3047 or BN159_3574 or BN159_2934
   KEGG R00945

11. S-aminomethyldihydrolipoylprotein:(6S)-tetrahydrofolate aminomethyltransferase (ammonia-forming), EC 2.1.2.10
   NH4(+) + dihydrolipoylprotein + (6R)-5,10-methylenetetrahydrofolate <-> (6S)-5,6,7,8-tetrahydrofolate + S(8)-aminomethyldihydrolipoylprotein  (intracellular)
   Genes: BN159_2934 or BN159_2936 or BN159_3047 or BN159_3574
   KEGG R04125

12. 10-Formyltetrahydrofolate amidohydrolase, EC 3.5.1.10
   H2O + 10-formyltetrahydrofolate(2-) <-> H(+) + formate + (6S)-5,6,7,8-tetrahydrofolate  (intracellular)
   Genes: BN159_4968 or BN159_7400
   KEGG R00944

13. Formate:tetrahydrofolate ligase (ADP-forming), EC 3.5.4.9, 6.3.4.3
   ATP + formate + (6S)-5,6,7,8-tetrahydrofolate <-> 10-formyltetrahydrofolate(2-) + ADP + phosphate  (intracellular)
   Genes: BN159_3600 or BN159_3601
   KEGG R00943

14. 5,10-Methenyltetrahydrofolate 5-hydrolase (decyclizing), EC 3.5.4.9, 6.3.4.3
   H2O + (6R)-5,10-methenyltetrahydrofolate <-> H(+) + 10-formyltetrahydrofolate(2-)  (intracellular)
   Genes: BN159_0998 or BN159_3596 or BN159_7406
   KEGG R01655

15. 10-Formyltetrahydrofolate:L-methionyl-tRNA N-formyltransferase, EC 2.1.2.9
   (6S)-5,6,7,8-tetrahydrofolate + N-formylmethionyl-tRNA(fMet) <-> 10-formyltetrahydrofolate(2-) + Met-tRNA(Met)  (intracellular)
   Genes: BN159_7115 or BN159_7520
   KEGG R03940

16. 5,10-Methylenetetrahydrofolate:D-alanine 2-hydroxymethyltransferase, EC 2.1.2.7
   D-alanine zwitterion + (6R)-5,10-methylenetetrahydrofolate + H2O <-> 2-methylserine zwitterion + (6S)-5,6,7,8-tetrahydrofolate  (intracellular)
   Genes: BN159_2934 or BN159_2936 or BN159_3047 or BN159_3574
   KEGG R01225

17. 5,10-methylenetetrahydrofolate:NADP+ oxidoreductase, EC 1.5.1.5
   (6R)-5,10-methylenetetrahydrofolate + NADP(+) <-> (6R)-5,10-methenyltetrahydrofolate + NADPH  (intracellular)
   Genes: BN159_0998 or BN159_3596 or BN159_7406
   KEGG R01220

18. 5-Formyltetrahydrofolate cyclo-ligase (ADP-forming), EC 6.3.3.2
   H(+) + ATP + 5-Formyltetrahydrofolate <-> H(+) + (6R)-5,10-methenyltetrahydrofolate + ADP + phosphate  (intracellular)
   Genes: BN159_5085
   KEGG R02301

19. S-Aminomethyldihydrolipoylprotein:(6S)-tetrahydrofolate aminomethyltransferase (ammonia-forming), EC 2.1.2.10
   H2O + (6R)-5,10-methenyltetrahydrofolate <-> H(+) + 5-Formyltetrahydrofolate  (intracellular)
   Genes: BN159_2934
   KEGG R02300

Subsystem: One carbon pool by folate